One subsystem of AGORA2 Escherichia coli 95 0941, a genome-scale metabolic model of Escherichia coli 95 0941, version 2.01: 34 reactions and 67 genes.

- (3S)-citramalyl-CoA(5-) <=> H2O + itaconyl-CoA(5-) in the cytosol. L-Citramalyl-CoA hydro-lyase, encoded by EC950941_RS0102310.
- Aminoacetaldehyde + H2O + NAD+ <=> Glycine + 2 H+ + NADH in the cytosol. aldehyde dehydrogenase (aminoacetaldehyde, nad[c]) (EC 1.2.1.3), encoded by WP_000115957.1 or WP_000153502.1 or WP_001075711.1 or WP_000183978.1. MetaNetX MNXR27865.
- (R)-Acetoin <=> (S)-Acetoin in the cytosol. (R)-Acetoin racemase, encoded by EC950941_RS0100700 or WP_000816280.1.
- CO2 + NADH + Succinyl-CoA => 2-Oxoglutarate + CoA + NAD+ in the cytosol. 2-Oxogluterate synthase (EC 1.2.4.2, 1.8.1.4, 2.3.1.61), encoded by EC950941_RS0109920 or EC950941_RS0109925. MetaNetX MNXR595.
- D-Glyceraldehyde + H+ + NADH <=> Glycerol + NAD+ in the cytosol. alcohol dehydrogenase (glycerol) (EC 1.1.1.1), encoded by WP_000855625.1 or EC950941_RS0113675 or EC950941_RS0108040 or EC950941_RS0112625 or EC950941_RS0101760 or EC950941_RS0105420. MetaNetX MNXR68334.
- H2O + (S)-lactaldehyde + NAD+ => 2 H+ + L-lactate + NADH in the cytosol. Lactaldehyde Dehydrogenase (EC 1.2.1.22), encoded by EC950941_RS0101755 or EC950941_RS0113340. Rhea 14280; KEGG R01446; MetaNetX MNXR101018.
- L-lactate => Acetaldehyde + Formate in the cytosol. S lactate acetaldehyde lyase formate forming, encoded by EC950941_RS0106000.
- Acetaldehyde + CoA + NAD+ <=> Acetyl-CoA + H+ + NADH in the cytosol. acetaldehyde dehydrogenase (acetylating) (EC 1.2.1.10), encoded by WP_000044314.1 or EC950941_RS0118650 or EC950941_RS0112625. MetaNetX MNXR353.
- Acetyl-CoA + Carboxybiotin-carboxyl-carrier protein => Holocarboxylase (biotin covalent bound to Lys residue of apoC) + Malonyl-CoA in the cytosol. Acetyl-CoA:carbon-dioxide ligase (ADP-forming) (EC 6.4.1.2), encoded by EC950941_RS0107010 and EC950941_RS0118065. MetaNetX MNXR48676.
- Acetyl-CoA + CO2 + Reduced ferredoxin <=> CoA + Oxidized ferredoxin + H+ + Pyruvate in the cytosol. Pyruvate-flavodoxin oxidoreductase (EC 1.2.7.-) (EC 1.2.7.1), encoded by EC950941_RS0113175. MetaNetX MNXR84837.
- 2-Oxobutanoate + H+ + Pyruvate => (S)-2-Aceto-2-hydroxybutanoate + CO2 in the cytosol. 2-aceto-2-hydroxybutanoate synthase (EC 2.2.1.6), encoded by WP_000168480.1. MetaNetX MNXR76182.
- Propanal + Pyruvate <=> 4-Hydroxy-2-oxohexanoate in the cytosol. 4-hydroxy-2-oxohexanoate pyruvate-lyase (propanal-forming), encoded by EC950941_RS0108170 or WP_001013499.1.
- D-lactate + NAD+ <=> H+ + NADH + Pyruvate in the cytosol. D-Lactate Dehydrogenase (EC 1.1.1.28), encoded by (EC950941_RS0113190 or EC950941_RS0117200 or WP_000097369.1) or (EC950941_RS0117200 or EC950941_RS0113190 or WP_000097369.1). Rhea 16372; KEGG R00704; MetaNetX MNXR101037.
- CoA + Pyruvate => Acetyl-CoA + Formate in the cytosol. pyruvate formate lyase (EC 2.3.1.54), encoded by (EC950941_RS0103790 or EC950941_RS0122140 or EC950941_RS0110450) or (EC950941_RS0110455 or EC950941_RS0111055 or EC950941_RS0103795). MetaNetX MNXR4175.
- Acetyl-CoA + phosphate <=> Acetyl phosphate + CoA in the cytosol. phosphotransacetylase (EC 2.3.1.8), encoded by EC950941_RS0117970 or WP_000582978.1 or WP_000086722.1. MetaNetX MNXR4502.
- Acetate + ATP <=> Acetyl phosphate + ADP in the cytosol. acetate kinase (EC 2.7.2.1), encoded by (WP_000095707.1 or EC950941_RS0122145 or EC950941_RS0117965) or (WP_001297162.1 or EC950941_RS0122145). MetaNetX MNXR390.
- Acetyl phosphate + H2O => Acetate + H+ + phosphate in the cytosol. acylphosphatase (2) (EC 3.6.1.7), encoded by EC950941_RS0111390. MetaNetX MNXR461.
- Acetate + Diphosphate => Acetyl phosphate + phosphate in the cytosol. Pyrophosphate:acetate phosphotransferase, encoded by WP_000855400.1 or EC950941_RS0108005 or WP_000661649.1 or EC950941_RS0108975. MetaNetX MNXR8294.
- Formate + H+ => CO2 + Hydrogen in the cytosol. Formate-hydrogen lyase (EC 1.2.1.2, 1.12.1.2), no gene assigned. MetaNetX MNXR68996.
- H2O + Pyruvate + Ubiquinone-8 => Acetate + CO2 + Ubiquinol-8 in the cytosol. pyruvate oxidase (EC 1.2.2.2), encoded by EC950941_RS0110895. MetaNetX MNXR55841.
- H+ + O2 + phosphate + Pyruvate => Acetyl phosphate + CO2 + Hydrogen peroxide in the cytosol. pyruvate oxidase (EC 1.2.3.3), encoded by WP_000815350.1. MetaNetX MNXR4372.
- 2 Ferricytochrome c + L-lactate => 2 Ferrocytochrome C + 2 H+ + Pyruvate in the cytosol. L-Lactate dehydrogenase, irreversible, encoded by EC950941_RS0101865.
- L-lactate + Ubiquinone-8 => Pyruvate + Ubiquinol-8 in the cytosol. L-Lactate dehydrogenase (ubiquinone) (EC 1.1.2.3), encoded by EC950941_RS0101865. MetaNetX MNXR55668.
- L-lactate + Menaquinone 8 => Menaquinol 8 + Pyruvate in the cytosol. L-Lactate dehydrogenase (menaquinone) (EC 1.1.2.3), encoded by EC950941_RS0101865. MetaNetX MNXR69304.
- glycolaldehyde + H+ + NADH <=> 1,2-Ethanediol + NAD+ in the cytosol. Lactaldehyde reductase (glycolaldehyde), encoded by EC950941_RS0120320 or WP_000013588.1. MetaNetX MNXR14888.
- L-malate + NADP+ => CO2 + NADPH + Pyruvate in the cytosol. Malic Enzyme (NADP) (EC 1.1.1.40), encoded by EC950941_RS0118690 or WP_000342642.1. Rhea 18256; KEGG R00216; MetaNetX MNXR101443.
- glycerone + Phosphoenolpyruvate => Dihydroxyacetone phosphate + Pyruvate in the cytosol. Dihydroxyacetone phosphotransferase (EC 2.7.1.121), encoded by EC950941_RS0112410 or EC950941_RS0112410 or EC950941_RS0112410 or EC950941_RS0112415 or EC950941_RS0112410 or EC950941_RS0112420. MetaNetX MNXR1539.
- Dihydroxyacetone phosphate => methylglyoxal + phosphate in the cytosol. Methylglyoxal Synthase (EC 4.2.3.3), encoded by WP_000424181.1 or EC950941_RS0111365. Rhea 17940; KEGG R01016; MetaNetX MNXR101551.
- Reduced glutathione + methylglyoxal => (R)-S-lactoylglutathionate(1-) in the cytosol. Lactoylglutathione Lyase (EC 4.4.1.5), encoded by EC950941_RS0114710 or WP_001237796.1. Rhea 19072; KEGG R02530; MetaNetX MNXR100355.
- H2O + (R)-S-lactoylglutathionate(1-) => Reduced glutathione + H+ + D-lactate in the cytosol. Hydroxyacylglutathione Hydrolase (EC 3.1.2.6), encoded by EC950941_RS0107155 or WP_001052720.1. Rhea 25248; KEGG R01736; MetaNetX MNXR100353.
- 2 Ferricytochrome c + D-lactate => 2 Ferrocytochrome C + 2 H+ + Pyruvate in the cytosol. D-Lactate dehydrogenase irreversible (EC 1.1.2.4, 1.1.2.5), encoded by WP_000097369.1 or EC950941_RS0117200 or EC950941_RS0113190. MetaNetX MNXR68632.
- D-lactate + Ubiquinone-8 => Pyruvate + Ubiquinol-8 in the cytosol. D-lactate dehydrogenase (EC 1.1.2.4), encoded by WP_000097369.1 or EC950941_RS0117200 or EC950941_RS0113190. MetaNetX MNXR69308.
- CO2 + H2O + Phosphoenolpyruvate => H+ + Oxaloacetate + phosphate in the cytosol. phosphoenolpyruvate carboxylase (EC 4.1.1.31), encoded by EC950941_RS0103815 or WP_001005579.1.
- Oxaloacetate + Diphosphate => CO2 + Phosphoenolpyruvate + phosphate in the cytosol. Pyrophosphate:oxaloacetate carboxy-lyase (transphosphorylating), encoded by WP_000122080.1 or EC950941_RS0121050. MetaNetX MNXR6073.

Subsystem: Pyruvate metabolism